A KEGG organism pathway
Organism: Staphylococcus aureus subsp. aureus VC40 (Prokaryotes > Bacteria > Bacilli > Staphylococcus)
Genes are placed on KEGG's reference pathway by orthology. The organism may not use every step.

## Reactions
- 5-Oxoproline => L-Glutamate. ATP + 5-Oxoproline + 2 H2O <=> ADP + Orthophosphate + L-Glutamate (R00251, EC 3.5.2.9). Catalysed by 5-oxoprolinase (ATP-hydrolysing) subunit A: SAVC_07275.
- Glutathione => Glutathione disulfide. Hydrogen peroxide + 2 Glutathione <=> Glutathione disulfide + 2 H2O (R00274, EC 1.11.1.9). Catalysed by glutathione peroxidase: SAVC_05720, SAVC_11970.
- Glutathione => Cys-Gly + L-Glutamate. Glutathione + H2O <=> Cys-Gly + L-Glutamate (R00494, EC 3.4.19.13). Catalysed by gamma-glutamyltranspeptidase / glutathione hydrolase: SAVC_00785.
- Cys-Gly => Glycine + L-Cysteine. Cys-Gly + H2O <=> L-Cysteine + Glycine (R00899, EC 3.4.11.1). Catalysed by leucyl aminopeptidase: SAVC_03885.
- Glutathione + L-Amino acid => (5-L-Glutamyl)-L-amino acid + Cys-Gly. Glutathione + L-Amino acid <=> Cys-Gly + (5-L-Glutamyl)-L-amino acid (R01262, EC 2.3.2.2). Catalysed by gamma-glutamyltranspeptidase / glutathione hydrolase: SAVC_00785.
- R-S-Glutathione => R-S-Cysteinylglycine + L-Glutamate. R-S-Glutathione + H2O <=> R-S-Cysteinylglycine + L-Glutamate (R03916, EC 2.3.2.2). Catalysed by gamma-glutamyltranspeptidase / glutathione hydrolase: SAVC_00785.
- R-S-Cysteinylglycine => S-Substituted L-cysteine + Glycine. R-S-Cysteinylglycine + H2O <=> S-Substituted L-cysteine + Glycine (R04951, EC 3.4.11.1). Catalysed by leucyl aminopeptidase: SAVC_03885.
- NADP+ => NADPH. Isocitrate + NADP+ <=> 2-Oxoglutarate + CO2 + NADPH + H+ (R00267, EC 1.1.1.42). Catalysed by isocitrate dehydrogenase: SAVC_07675.
- NADP+ => NADPH. 6-Phospho-D-gluconate + NADP+ <=> D-Ribulose 5-phosphate + CO2 + NADPH + H+ (R01528, EC 1.1.1.44). Catalysed by 6-phosphogluconate dehydrogenase: SAVC_06800.
- NADP+ => NADPH. beta-D-Glucose 6-phosphate + NADP+ <=> D-Glucono-1,5-lactone 6-phosphate + NADPH + H+ (R02736, EC 1.1.1.363, 1.1.1.49). Catalysed by glucose-6-phosphate 1-dehydrogenase: SAVC_06775.

The pathway described above: Glutathione metabolism - Staphylococcus aureus subsp. aureus VC40
KEGG pathway suv00480
Class: Metabolism > Metabolism of other amino acids
